One subsystem of AGORA2 Serratia sp FGI94, a genome-scale metabolic model of Serratia sp FGI94, version 2.01: 13 reactions and 14 genes.

- 5-amino-1-(5-phospho-D-ribosyl)imidazole-4-carboxylate + H+ => 5-amino-1-(5-phospho-D-ribosyl)imidazole + CO2 in the cytosol. 5aizc decarboxylase (EC 4.1.1.21), encoded by (Serratia_sp_FGI94__.RAST.CDS.1058 and Serratia_sp_FGI94__.RAST.CDS.1059) or Serratia_sp_FGI94__.RAST.CDS.1058 or Serratia_sp_FGI94__.RAST.CDS.1059.
- Adenosine + H2O + H+ => Inosine + Ammonium in the cytosol. Adenosine Deaminase (EC 3.5.4.4), encoded by Serratia_sp_FGI94__.RAST.CDS.2367.
- Inosine + phosphate <=> Hypoxanthine + alpha-D-Ribose 1-phosphate in the cytosol. Purine-Nucleoside Phosphorylase (Inosine) (EC 2.4.2.1, 2.4.2.15), encoded by Serratia_sp_FGI94__.RAST.CDS.596 or Serratia_sp_FGI94__.RAST.CDS.1305.
- Deoxyinosine + phosphate <=> 2-Deoxy-D-ribose 1-phosphate + Hypoxanthine in the cytosol. Purine-Nucleoside Phosphorylase (Deoxyinosine) (EC 2.4.2.1, 2.4.2.4), encoded by Serratia_sp_FGI94__.RAST.CDS.1305 or Serratia_sp_FGI94__.RAST.CDS.596.
- 2-deoxyadenosine + phosphate <=> 2-Deoxy-D-ribose 1-phosphate + Adenine in the cytosol. Purine-Nucleoside Phosphorylase (Deoxyadenosine) (EC 2.4.2.1), encoded by Serratia_sp_FGI94__.RAST.CDS.1305 or Serratia_sp_FGI94__.RAST.CDS.596.
- Deoxyguanosine + phosphate <=> 2-Deoxy-D-ribose 1-phosphate + Guanine in the cytosol. Purine-Nucleoside Phosphorylase (Deoxyguanosine) (EC 2.4.2.1, 2.4.2.4), encoded by Serratia_sp_FGI94__.RAST.CDS.596 or Serratia_sp_FGI94__.RAST.CDS.1305.
- Guanine + H2O + H+ => Ammonium + Xanthine in the cytosol. Guanine Deaminase (EC 3.5.4.3), encoded by Serratia_sp_FGI94__.RAST.CDS.2338.
- Diphosphate + Xanthosine 5-phosphate <=> 5-Phospho-alpha-D-ribose 1-diphosphate + Xanthine in the cytosol. Xanthine phosphoribosyltransferase, reversible (EC 2.4.2.22, 2.4.2.8), encoded by Serratia_sp_FGI94__.RAST.CDS.3734 or Serratia_sp_FGI94__.RAST.CDS.884.
- H2O + NAD+ + Xanthine => H+ + NADH + Urate in the cytosol. Xanthine:NAD+ Oxidoreductase (EC 1.17.1.4), encoded by Serratia_sp_FGI94__.RAST.CDS.2336 and Serratia_sp_FGI94__.RAST.CDS.2337 and Serratia_sp_FGI94__.RAST.CDS.2337.
- H2O + O2 + Urate => 5-Hydroxyisourate + Hydrogen peroxide in the cytosol. urate[c]:oxygen oxidoreductase (EC 1.7.3.3), encoded by Serratia_sp_FGI94__.RAST.CDS.1685.
- Guanosine + phosphate <=> Guanine + alpha-D-Ribose 1-phosphate in the cytosol. Purine-Nucleoside Phosphorylase (Guanosine) (EC 2.4.2.1, 2.4.2.15), encoded by Serratia_sp_FGI94__.RAST.CDS.1305 or Serratia_sp_FGI94__.RAST.CDS.596.
- Adenosine + H2O => Adenine + D-ribose in the cytosol. adenosine hydrolase (EC 3.2.2.8), encoded by Serratia_sp_FGI94__.RAST.CDS.1103.
- H2O + IMP => Inosine + phosphate in the cytosol. 5-Nucleotidase (IMP) (EC 3.1.3.5, 3.1.3.99), encoded by Serratia_sp_FGI94__.RAST.CDS.1044 or Serratia_sp_FGI94__.RAST.CDS.4409.

Subsystem: Purine catabolism